One subsystem of Path2Models BMID000000142447, a genome-scale metabolic model of Chlamydia trachomatis F/SW4: 14 reactions and 10 genes.
The model assigns no subsystems; reactions are grouped by the KEGG pathway of their KEGG reaction, so a group may be only a fragment of its pathway. Arrows are two-way because the pipeline did not curate directions.

1. R07600, EC 1.2.4.4
   H(+) + [Dihydrolipoyllysine-residue (2-methylpropanoyl)transferase] S-(2-methylpropanoyl)dihydrolipoyllysine + Thiamine diphosphate ⇌ 2-Methyl-1-hydroxypropyl-TPP + Enzyme N6-(lipoyl)lysine  (intracellular)
   Genes: FSW4_3451

2. R07599, EC 1.2.4.4
   2 H(+) + 3-methyl-2-oxobutanoate + Thiamine diphosphate ⇌ CO(2) + 2-Methyl-1-hydroxypropyl-TPP  (intracellular)
   Genes: FSW4_3451

3. R07603, EC 1.2.4.4
   2 H(+) + (S)-3-methyl-2-oxovalerate + Thiamine diphosphate ⇌ CO(2) + 2-Methyl-1-hydroxybutyl-TPP  (intracellular)
   Genes: FSW4_3451 or FSW4_5671

4. R07604, EC 1.2.4.4
   H(+) + [Dihydrolipoyllysine-residue (2-methylpropanoyl)transferase] S-(2-methylbutanoyl)dihydrolipoyllysine + Thiamine diphosphate ⇌ 2-Methyl-1-hydroxybutyl-TPP + Enzyme N6-(lipoyl)lysine  (intracellular)
   Genes: FSW4_3451 or FSW4_5671

5. enzyme N6-(dihydrolipoyl)lysine:NAD+ oxidoreductase, EC 1.8.1.4
   H(+) + NADH(2-) + Enzyme N6-(lipoyl)lysine ⇌ dihydrolipoylprotein + NAD(+)  (intracellular)
   Genes: FSW4_5671 or FSW4_0551 or FSW4_0561 or FSW4_4061 or FSW4_3451 or FSW4_2471 or FSW4_2481 or FSW4_2491

6. (S)-2-methylbutanoyl-CoA:enzyme N6-(dihydrolipoyl)lysine S-(2-methylbutanoyl)transferase, EC 2.3.1.168
   dihydrolipoylprotein + 2-methylbutanoyl-CoA ⇌ CoA + [Dihydrolipoyllysine-residue (2-methylpropanoyl)transferase] S-(2-methylbutanoyl)dihydrolipoyllysine  (intracellular)
   Genes: FSW4_3451 or FSW4_5671

7. (3R)-beta-leucine:NAD+ oxidoreductase(deaminating), EC 1.4.1.9
   H2O + (3R)-beta-leucine zwitterion + NAD(+) ⇌ H(+) + NADH(2-) + NH4(+) + 3-oxo-4-methylpentanoate  (intracellular)
   Genes: FSW4_7851

8. L-leucine:NAD+ oxidoreductase (deaminating), EC 1.4.1.9
   H(+) + NADH(2-) + NH4(+) + 4-methyl-2-oxopentanoate ⇌ L-leucine zwitterion + H2O + NAD(+)  (intracellular)
   Genes: FSW4_7851 or MetaCyc_GJU4_822_MONOMER

9. L-Leucine:2-oxoglutarate aminotransferase, EC 2.6.1.42, 2.6.1.6, 2.6.1.67
   4-methyl-2-oxopentanoate + L-glutamate ⇌ L-leucine zwitterion + 2-oxoglutarate  (intracellular)
   Genes: FSW4_7851

10. L-Valine:2-oxoglutarate aminotransferase, EC 2.6.1.42, 2.6.1.6
   3-methyl-2-oxobutanoate + L-glutamate ⇌ L-valine zwitterion + 2-oxoglutarate  (intracellular)
   Genes: FSW4_7851

11. L-Isoleucine:2-oxoglutarate aminotransferase, EC 2.6.1.42, 2.6.1.67
   2-oxoglutarate + L-isoleucine zwitterion ⇌ (S)-3-methyl-2-oxovalerate + L-glutamate  (intracellular)
   Genes: FSW4_7851

12. L-Valine:NAD+ oxidoreductase(deaminating), EC 1.4.1.23, 1.4.1.9
   H(+) + NADH(2-) + NH4(+) + 3-methyl-2-oxobutanoate ⇌ L-valine zwitterion + H2O + NAD(+)  (intracellular)
   Genes: FSW4_7851

13. R07602, EC 1.2.4.4
   H(+) + [Dihydrolipoyllysine-residue (2-methylpropanoyl)transferase] S-(3-methylbutanoyl)dihydrolipoyllysine + Thiamine diphosphate ⇌ 3-Methyl-1-hydroxybutyl-TPP + Enzyme N6-(lipoyl)lysine  (intracellular)
   Genes: FSW4_3451

14. R07601, EC 1.2.4.4
   2 H(+) + 4-methyl-2-oxopentanoate + Thiamine diphosphate ⇌ CO(2) + 3-Methyl-1-hydroxybutyl-TPP  (intracellular)
   Genes: FSW4_3451

Genes: FSW4_5671, FSW4_0551, FSW4_0561, FSW4_4061, FSW4_3451, FSW4_2471, FSW4_2481, FSW4_2491, FSW4_7851, MetaCyc_GJU4_822_MONOMER

Subsystem: Valine, leucine and isoleucine degradation